De Novo Triacylglycerol Biosynthesis TG(21:0/22:0/i-17:0) (SMP0105876, PW106917)

Organism: Rattus norvegicus
Category: Metabolic

Summary
A triglyceride (TG, triacylglycerol, TAG, or triacylglyceride) is an ester derived from glycerol and three fatty acids. Triglycerides are the main constituents of body fat in humans and other animals, as well as vegetable fat. They are also present in the blood to enable the bidirectional transference of adipose fat and blood glucose from the liver, and are a major component of human skin oils (Wikipedia). De novo biosynthesis of triglycerides is also known as the phosphatidic acid pathway, and it is mainly associated with the liver and adipose tissue. All membrane-localized enzymes are coloured dark green in the image. First, dihydroxyacetone phosphate (or glycerone phosphate) from glycolysis is used by the cytosolic enzyme glycerol-3-phosphate dehydrogenase [NAD(+)] to synthesize sn-glycerol 3-phosphate. Second, the mitochondrial outer membrane enzyme glycerol-3-phosphate acyltransferase esterifies an acyl-group to the sn-1 position of sn-glycerol 3-phosphate to form 1-acyl-sn-glycerol 3-phosphate (lysophosphatidic acid or LPA). The next three steps are localized to the endoplasmic reticulum membrane. The enzyme 1-acyl-sn-glycerol-3-phosphate acyltransferase converts LPA into phosphatidic acid (1,2-diacyl-sn-glycerol 3-phosphate) by esterifying an acyl-group to the sn-2 position of the glycerol backbone. Next, magnesium-dependent phosphatidate phosphatase catalyzes the conversion of phosphatidic acid into diacylglycerol. Last, the enzyme diacylglycerol O-acyltransferase synthesizes triacylglycerol from diacylglycerol and a fatty acyl-CoA.

Proteins
Glycerol-3-phosphate dehydrogenase [NAD(+)] (Gpd1l, D3ZAP9); Glycerol-3-phosphate acyltransferase 2, mitochondrial (Gpat2, D3ZI76); 1-acylglycerol-3-phosphate O-acyltransferase 1; Lipin 2; Diacylglycerol O-acyltransferase 1 (Dgat1, Q9ERM3)

Metabolites
Coenzyme A; DG(21:0/22:0/0:0); Dihydroxyacetone phosphate; Docosanoyl-CoA; Glycerol 3-phosphate; Heneicosanoyl-CoA; Hydrogen Ion; Isoheptadecanoyl-CoA; LPA(21:0/0:0); NAD; NADH; PA(21:0/22:0); Phosphate; TG(21:0/22:0/i-17:0); Water

Steps
1. NADH + Dihydroxyacetone phosphate + Hydrogen Ion => NAD + Glycerol 3-phosphate; catalysed by Glycerol-3-phosphate dehydrogenase [NAD(+)], cytoplasmic (Gpd1l)
2. Heneicosanoyl-CoA + Glycerol 3-phosphate => Coenzyme A + LPA(21:0/0:0); catalysed by Glycerol-3-phosphate acyltransferase 2, mitochondrial (Gpat2)
3. Transport: LPA(21:0/0:0) [Mitochondrial Outer Membrane] => LPA(21:0/0:0) [Endoplasmic Reticulum Membrane]
4. LPA(21:0/0:0) + Docosanoyl-CoA => Coenzyme A + PA(21:0/22:0); catalysed by 1-acylglycerol-3-phosphate O-acyltransferase 1
5. Water + PA(21:0/22:0) => DG(21:0/22:0/0:0) + Phosphate; catalysed by Lipin 2
6. Isoheptadecanoyl-CoA + DG(21:0/22:0/0:0) => Coenzyme A + TG(21:0/22:0/i-17:0); catalysed by Diacylglycerol O-acyltransferase (Dgat1)

Linked pathways
Glycolysis via Dihydroxyacetone phosphate